A KEGG organism pathway
Organism: Burkholderia pseudomallei MSHR511 (Prokaryotes > Bacteria > Betaproteobacteria > Burkholderia)
Genes are placed on KEGG's reference pathway by orthology. The organism may not use every step.

Reaction sequence 1 (genes listed for only part of it):
1) Acetyl-CoA <=> Acetoacetyl-CoA. 2 Acetyl-CoA <=> CoA + Acetoacetyl-CoA (R00238, EC 2.3.1.9). Catalysed by acetyl-CoA C-acetyltransferase: BBQ_3342, BBQ_1293, BBQ_3038, BBQ_1406, BBQ_1411.
2) Acetoacetyl-CoA + Acetyl-CoA => (S)-3-Hydroxy-3-methylglutaryl-CoA. Reaction R01978. No gene is listed for this step.
3) (S)-3-Hydroxy-3-methylglutaryl-CoA => Acetoacetate + Acetyl-CoA. (S)-3-Hydroxy-3-methylglutaryl-CoA <=> Acetyl-CoA + Acetoacetate (R01360, EC 4.1.3.4). Catalysed by hydroxymethylglutaryl-CoA lyase: BBQ_3089.
4) Acetoacetate <=> (R)-3-Hydroxybutanoate. (R)-3-Hydroxybutanoate + NAD+ <=> Acetoacetate + NADH + H+ (R01361, EC 1.1.1.30). Catalysed by 3-hydroxybutyrate dehydrogenase: BBQ_5838, BBQ_3728.
5) From the product of step 3: Acetoacetate => Acetone. Acetoacetate <=> Acetone + CO2 (R01366, EC 4.1.1.4). Catalysed by acetoacetate decarboxylase: BBQ_3727.

Reaction sequence 2 (genes listed for only part of it):
1) L-Glutamate => 4-Aminobutanoate. Reaction R00261. No gene is listed for this step.
2) 4-Aminobutanoate <=> Succinate semialdehyde. 4-Aminobutanoate + 2-Oxoglutarate <=> Succinate semialdehyde + L-Glutamate (R01648, EC 2.6.1.19). Catalysed by 4-aminobutyrate aminotransferase: gabT (BBQ_5926).
3) Succinate semialdehyde => Succinate. Succinate semialdehyde + NAD+ + H2O <=> Succinate + NADH + H+ (R00713, EC 1.2.1.16). Catalysed by succinate-semialdehyde dehydrogenase / glutarate-semialdehyde dehydrogenase: gabD (BBQ_5927), gabD (BBQ_1532). Alternatively: Succinate semialdehyde + NADP+ + H2O <=> Succinate + NADPH + H+ (R00714, EC 1.2.1.16, 1.2.1.79). Catalysed by succinate-semialdehyde dehydrogenase / glutarate-semialdehyde dehydrogenase: gabD.

Further reactions:
Acetoacetate <=> Acetoacetyl-CoA. Succinyl-CoA + Acetoacetate <=> Succinate + Acetoacetyl-CoA (R00410, EC 2.8.3.5). Catalysed by 3-oxoacid CoA-transferase subunit A: BBQ_1823; 3-oxoacid CoA-transferase subunit B: BBQ_1822.
Propan-2-ol <=> Acetone. Propan-2-ol + NAD+ <=> Acetone + NADH + H+ (R10703, EC 1.1.1.-). Catalysed by alcohol dehydrogenase: BBQ_5297.
Succinate <=> Fumarate. Quinone + Succinate <=> Hydroquinone + Fumarate (R02164, EC 1.3.5.1). Catalysed by succinate dehydrogenase flavoprotein subunit: sdhA (BBQ_4422); succinate dehydrogenase iron-sulfur subunit: BBQ_4423, BBQ_3843; succinate dehydrogenase cytochrome b subunit: sdhC (BBQ_4420); succinate dehydrogenase membrane anchor subunit: sdhD (BBQ_4421).
(R)-Malate <=> Pyruvate. (R)-Malate + NAD+ <=> Pyruvate + CO2 + NADH + H+ (R00215, EC 1.1.1.83). Catalysed by tartrate dehydrogenase/decarboxylase / D-malate dehydrogenase: BBQ_3734.
Pyruvate => (S)-2-Acetolactate. (S)-2-Acetolactate + CO2 <=> 2 Pyruvate (R00226, EC 2.2.1.6). Catalysed by acetolactate synthase I/II/III large subunit: BBQ_5784, BBQ_5235, BBQ_3472, ilvB (BBQ_2263), BBQ_4252; acetolactate synthase I/III small subunit: ilvN (BBQ_2262).
Diacetyl => (S)-Acetoin. Diacetyl + NADH + H+ <=> (S)-Acetoin + NAD+ (R09078, EC 1.1.1.304). Catalysed by meso-butanediol dehydrogenase / (S,S)-butanediol dehydrogenase / diacetyl reductase: BBQ_3350.
(S)-Acetoin <=> (S,S)-Butane-2,3-diol. (S,S)-Butane-2,3-diol + NAD+ <=> (S)-Acetoin + NADH + H+ (R03707, EC 1.1.1.76). Catalysed by meso-butanediol dehydrogenase / (S,S)-butanediol dehydrogenase / diacetyl reductase: BBQ_3350.
Butanal => Butanoyl-CoA. Butanal + CoA + NAD+ <=> Butanoyl-CoA + NADH + H+ (R01172, EC 1.2.1.10). Catalysed by acetaldehyde dehydrogenase: BBQ_4324.
Crotonoyl-CoA => Butanoyl-CoA. Butanoyl-CoA + NAD+ <=> Crotonoyl-CoA + NADH + H+ (R01171, EC 1.3.1.44). Catalysed by enoyl-[acyl-carrier protein] reductase / trans-2-enoyl-CoA reductase (NAD+): BBQ_1890.
Crotonoyl-CoA <=> (S)-3-Hydroxybutanoyl-CoA. (S)-3-Hydroxybutanoyl-CoA <=> Crotonoyl-CoA + H2O (R03026, EC 4.2.1.17). Catalysed by enoyl-CoA hydratase: BBQ_256; 3-hydroxyacyl-CoA dehydrogenase / enoyl-CoA hydratase / 3-hydroxybutyryl-CoA epimerase: BBQ_3341.
(S)-3-Hydroxybutanoyl-CoA <=> Acetoacetyl-CoA. (S)-3-Hydroxybutanoyl-CoA + NAD+ <=> Acetoacetyl-CoA + NADH + H+ (R01975, EC 1.1.1.35). Catalysed by 3-hydroxyacyl-CoA dehydrogenase / enoyl-CoA hydratase / 3-hydroxybutyryl-CoA epimerase: BBQ_3341; 3-hydroxyacyl-CoA dehydrogenase: BBQ_2778, BBQ_1291, BBQ_2990.
(S)-3-Hydroxybutanoyl-CoA <=> (R)-3-Hydroxybutanoyl-CoA (R03276, EC 5.1.2.3). Catalysed by 3-hydroxyacyl-CoA dehydrogenase / enoyl-CoA hydratase / 3-hydroxybutyryl-CoA epimerase: BBQ_3341.
(R)-3-Hydroxybutanoyl-CoA <=> Acetoacetyl-CoA. (R)-3-Hydroxybutanoyl-CoA + NADP+ <=> Acetoacetyl-CoA + NADPH + H+ (R01977, EC 1.1.1.36). Catalysed by acetoacetyl-CoA reductase: phbB-1 (BBQ_1407), phbB-1 (BBQ_4214).
(R)-3-Hydroxybutanoyl-CoA <=> Poly-beta-hydroxybutyrate. n (R)-3-Hydroxybutanoyl-CoA <=> Poly-beta-hydroxybutyrate + n CoA (R04254, EC 2.3.1.304). Catalysed by poly[(R)-3-hydroxyalkanoate] polymerase subunit PhaC: phbC (BBQ_1405), BBQ_4175.
Poly-beta-hydroxybutyrate <=> (R)-3-((R)-3-Hydroxybutanoyloxy)butanoate. Poly-beta-hydroxybutyrate + H2O <=> Poly[(R)-3-hydroxybutanoate]x + (R)-3-((R)-3-Hydroxybutanoyloxy)butanoate (R05118, EC 3.1.1.75). Catalysed by poly(3-hydroxybutyrate) depolymerase: BBQ_1952, phaZ (BBQ_2339).
(R)-3-((R)-3-Hydroxybutanoyloxy)butanoate <=> (R)-3-Hydroxybutanoate. (R)-3-((R)-3-Hydroxybutanoyloxy)butanoate + H2O <=> 2 (R)-3-Hydroxybutanoate (R00048, EC 3.1.1.22). Catalysed by hydroxybutyrate-dimer hydrolase: phaZ2 (BBQ_596).
4-Hydroxybutanoic acid <=> Succinate semialdehyde. 4-Hydroxybutanoic acid + NAD+ <=> Succinate semialdehyde + NADH + H+ (R01644, EC 1.1.1.61). Catalysed by 4-hydroxybutyrate dehydrogenase: BBQ_1873.
Succinyl-CoA <=> Succinate. Succinyl-CoA + Acetate <=> Acetyl-CoA + Succinate (R10343, EC 2.8.3.18). Catalysed by succinyl-CoA:acetate CoA-transferase: BBQ_5682.
meso-2,3-Butanediol <=> (R)-Acetoin. meso-2,3-Butanediol + NAD+ <=> (R)-Acetoin + NADH + H+ (R10505, EC 1.1.1.-). Catalysed by meso-butanediol dehydrogenase / (S,S)-butanediol dehydrogenase / diacetyl reductase: BBQ_3350.

This pathway is Butanoate metabolism - Burkholderia pseudomallei MSHR511.
KEGG pathway bpsm00650
Class: Metabolism > Carbohydrate metabolism
